Terpenoid backbone biosynthesis in Escherichia coli KTE205
Subsystem of AGORA2 Escherichia coli KTE205, a genome-scale metabolic model of Escherichia coli KTE205, version 2.01. It holds 20 reactions and 17 genes.

reaction | equation | compartment | EC | gene rule | PMID
DXPS: 1-deoxy-D-xylulose 5-phosphate synthase | Glyceraldehyde 3-phosphate + H+ + Pyruvate → CO2 + 1-deoxy-D-xylulose 5-phosphate | cytosol | 4.1.3.37 | 1181751.3.381.peg | -
DXPRIr: 1-deoxy-D-xylulose reductoisomerase, reversible | 1-deoxy-D-xylulose 5-phosphate + H+ + NADPH ⇌ 2-C-methyl-D-erythritol 4-phosphate + NADP+ | cytosol | 1.1.1.267 | A15K_RS00185 or WP_000811911.1 | -
MEPCT: 2-C-methyl-D-erythritol 4-phosphate cytidylyltransferase | 2-C-methyl-D-erythritol 4-phosphate + CTP + H+ → 4-(cytidine 5-diphospho)-2-C-methyl-D-erythritol + Diphosphate | cytosol | 2.7.7.60 | WP_001539454.1 or A15K_RS10965 | -
CDPMEK: 4-(cytidine 5-diphospho)-2-C-methyl-D-erythritol kinase | 4-(cytidine 5-diphospho)-2-C-methyl-D-erythritol + ATP → 2-phospho-4-(cytidine 5-diphospho)-2-C-methyl-D-erythritol + ADP + H+ | cytosol | 2.7.1.148 | A15K_RS19165 | -
MECDPS: 2-C-methyl-D-erythritol 2,4-cyclodiphosphate synthase | 2-phospho-4-(cytidine 5-diphospho)-2-C-methyl-D-erythritol → 2-C-methyl-D-erythritol 2,4-cyclodiphosphate + CMP | cytosol | 4.6.1.12 | WP_001219237.1 or A15K_RS10970 | -
MECDPDH2: 2C-methyl-D-erythritol 2,4 cyclodiphosphate dehydratase | 2-C-methyl-D-erythritol 2,4-cyclodiphosphate + NADH → 1-hydroxy-2-methyl-2-(E)-butenyl 4-diphosphate + H2O + NAD+ | cytosol | 1.17.7.1 | A15K_RS11945 | -
DMPPS: 1-hydroxy-2-methyl-2-(E)-butenyl 4-diphosphate reductase (dmpp) | 1-hydroxy-2-methyl-2-(E)-butenyl 4-diphosphate + H+ + NADH → Dimethylallyl diphosphate + H2O + NAD+ | cytosol | 1.17.1.2 | WP_001166403.1 or A15K_RS00900 | -
DMADPMAT: Dimethylallyl-diphosphate:aspulvinone-E dimethylallyltransferase | Aspulvinone E + 2 Dimethylallyl diphosphate ⇌ Aspulvinone H + 2 Diphosphate | cytosol | - | A15K_RS03290 | -
DMPPS2r: 4-hydroxy-3-methylbut-2-enyl diphosphate reductase (NADP), reversible | 1-hydroxy-2-methyl-2-(E)-butenyl 4-diphosphate + H+ + NADPH ⇌ Dimethylallyl diphosphate + H2O + NADP+ | cytosol | 1.17.1.2 | WP_001166403.1 or A15K_RS00900 | -
LCNGDMAT: dimethylallyl-diphosphate:leachianone-G 2-dimethylallyltransferase | Dimethylallyl diphosphate + Leachianone G ⇌ Diphosphate + Sophoraflavanone G | cytosol | - | A15K_RS02260 | -
NGNDMAT: dimethylallyl-diphosphate:naringenin 8-dimethylallyltransferase | Dimethylallyl diphosphate + Naringenin ⇌ Flavaprenin + Diphosphate | cytosol | - | WP_001305044.1 or A15K_RS03915 | -
IPDPS: 1-hydroxy-2-methyl-2-(E)-butenyl 4-diphosphate reductase (ipdp) | 1-hydroxy-2-methyl-2-(E)-butenyl 4-diphosphate + H+ + NADH → H2O + Isopentenyl diphosphate + NAD+ | cytosol | 1.17.1.2 | A15K_RS00900 or WP_001166403.1 | -
GGTT: geranylgeranyltranstransferase | 2-trans,6-trans,10-trans-geranylgeranyl diphosphate(3-) + Isopentenyl diphosphate → all-trans-Pentaprenyl diphosphate + Diphosphate | cytosol | 2.5.1.81 | A15K_RS08015 | -
PPTT: trans-pentaprenyltranstransferase | Isopentenyl diphosphate + all-trans-Pentaprenyl diphosphate → all-trans-Hexaprenyl diphosphate + Diphosphate | cytosol | 2.5.1.90 | A15K_RS08015 | -
HEXTT: trans-hexaprenyltranstransferase | all-trans-Hexaprenyl diphosphate + Isopentenyl diphosphate → all-trans-Heptaprenyl diphosphate + Diphosphate | cytosol | 2.5.1.30 | A15K_RS08015 | -
HETT: all-trans-Heptaprenyltransferase | all-trans-Heptaprenyl diphosphate + Isopentenyl diphosphate → all-trans-Octaprenyl diphosphate + Diphosphate | cytosol | 2.5.1.90 | A15K_RS08015 | -
PREN: prenyl transferase | Farnesyl diphosphate + 4 Isopentenyl diphosphate → all-trans-Heptaprenyl diphosphate + 4 Diphosphate | cytosol | 2.5.1.30 | - | -
IPDPS2: isopentenyl-diphosphateNAD(P)+ oxidoreductase | 1-hydroxy-2-methyl-2-(E)-butenyl 4-diphosphate + H+ + NADPH → H2O + Isopentenyl diphosphate + NADP+ | cytosol | 1.17.1.2 | WP_001166403.1 or A15K_RS00900 | -
PCYSOR: S-prenyl-L-cysteine:oxygen oxidoreductase | H2O + O2 + Prenyl-L-cysteine → L-cysteine + Hydrogen peroxide + Prenal | cytosol | - | WP_001295196.1 | -
SDPNPT: solanesyl-diphosphate:4-hydroxybenzoate nonaprenyltransferase | 4-hydroxybenzoate + all-trans-Nonaprenyl diphosphate; solanesyl diphosphate ⇌ Nonaprenyl-4-hydroxybenzoate + Diphosphate | cytosol | - | A15K_RS03290 | -

Genes: A15K_RS19165, A15K_RS03290, WP_001166403.1, A15K_RS00900, A15K_RS00185, WP_000811911.1, 1181751.3.381.peg, A15K_RS08015, A15K_RS02260, A15K_RS11945, WP_001219237.1, A15K_RS10970, WP_001539454.1, A15K_RS10965, WP_001305044.1, A15K_RS03915, WP_001295196.1